A KEGG organism pathway
Organism: Bifidobacterium breve DSM 20213 = JCM 1192 (Prokaryotes > Bacteria > Actinomycetota > Bifidobacterium)
Derived from the reference map by orthology, which does not show that the pathway is active here.

Genes:
- BBBR_1217: putative pyridoxal-phosphate-dependent aminotransferase [K04487; EC 2.8.1.7]
- BBBR_0642: conserved hypothetical protein [K03154]

This pathway is Sulfur relay system - Bifidobacterium breve DSM 20213 = JCM 1192.
KEGG pathway bbrd04122
Class: Genetic Information Processing > Folding, sorting and degradation

Ubiquitin and ubiquitin-like proteins (Ubls) are signalling messengers that control many cellular functions, such as cell proliferation, apoptosis, and DNA repair. It is suggested that Ub-protein modification evolved from prokaryotic sulfurtransfer systems. Molybdenum cofactor (Moco) and thiamin are sulfur-containing cofactors whose biosynthesis includes a key sulfur transfer step that uses unique sulfur carrier proteins, MoaD and ThiS. Ubiquitin, MoaD, and ThiS are all structurally related proteins whose C-termini are activated through adenylation by homologous E1-like enzymes. s2T biosynthesis may share similar chemistry with Moco and thiamin synthesis. In Saccharomyces cerevisiae, Urm1 and Uba4 function as part of a ubl protein conjugation system, though they have sequence homology to bacterial sulfur-transfer enzymes and the ability to function in sulfur transfer.
